Stickland Reaction in an organism or community that the file does not name
Subsystem of SRR9206042.asm1 (Gibbons-Lab/2021_microbiome_course_data), a genome-scale metabolic model of an organism or community that the file does not name. It holds 3 reactions and 2 genes.
The model file names no subsystems; reactions are grouped by the subsystem or pathway that their identifiers have in BiGG, VMH, KEGG or MetaCyc, so a group may be only a fragment of its pathway.

1. Branched-chain-amino-acid transaminase (ILETA2)
   (S)-3-Methyl-2-oxopentanoate + L-Glutamate <=> 2-Oxoglutarate + L-Isoleucine  (cytosol)
   Genes: k141_32_88

2. OIVD2E
   (S)-3-Methyl-2-oxopentanoate + Coenzyme A + 4 H+ + Nicotinamide adenine dinucleotide => CO2 + 2-methylbutanoyl-CoA + Nicotinamide adenine dinucleotide - reduced  (cytosol)

3. VOR2bE
   3-Methyl-2-oxobutanoate + Coenzyme A + Oxidized ferredoxin => CO2 + Reduced ferredoxin + H+ + Isobutyryl-CoA  (cytosol)
   Genes: k141_57_155

Genes: k141_32_88, k141_57_155